peptidoglycan biosynthesis I (meso-diaminopimelate containing) in an organism or community that the file does not name
Subsystem of bin_004 (David-Lee86/min-com-choc), a genome-scale metabolic model of an organism or community that the file does not name. It holds 3 reactions and 3 genes.

1. UDP-N-acetylmuramoyl-L-alanyl-D-glutamyl-meso-2,6-diaminopimelyl-D-alanyl-D-alanine:undecaprenyl-phosphate transferase (PHOSNACMURPENTATRANS-RXN)
   UDP-N-acetyl-α-D-muramoyl-L-alanyl-γ-D-glutamyl-meso-2,6-diaminopimeloyl-D-alanyl-D-alanine + di-trans,octa-cis-undecaprenyl phosphate -> Und-PP-Mur2Ac-L-Ala-γ-D-Glu-DAP-D-Ala-D-Ala + UMP  (cytosol)
   Genes: bin_004_contig1_76994_77917_+

2. UDP-N-acetyl-D-glucosamine:N-acetylmuramoyl-L-alanyl-D-glutamyl-meso-2,6-diaminopimelyl-D-alanyl-D-alanine-diphosphoundecaprenol 4-β-N-acetylglucosaminlytransferase (NACGLCTRANS-RXN)
   Und-PP-Mur2Ac-L-Ala-γ-D-Glu-DAP-D-Ala-D-Ala + UDP-N-acetyl-α-D-glucosamine -> H+ + β-D-GlcNAc-(1→4)-Mur2Ac(oyl-L-Ala-γ-D-Glu-DAP-D-Ala-D-Ala)-PP-Und + UDP  (cytosol)
   Genes: (bin_004_contig1_80228_80479_+) or (bin_004_contig1_79389_80216_+)

3. lipid II flippase (TRANS-RXN0-286)
   β-D-GlcNAc-(1→4)-Mur2Ac(oyl-L-Ala-γ-D-Glu-DAP-D-Ala-D-Ala)-PP-Und [cytosol] + H+ [extracellular] -> β-D-GlcNAc-(1→4)-Mur2Ac(oyl-L-Ala-γ-D-Glu-DAP-D-Ala-D-Ala)-PP-Und [extracellular] + H+ [cytosol]

Genes: bin_004_contig1_80228_80479_+, bin_004_contig1_79389_80216_+, bin_004_contig1_76994_77917_+